1841133.4 (emmamglass/bacterialvaginosis_interactions): Arginine and proline metabolism
Organism: Gardnerella sp. 26-12
12 reactions and 9 genes.
The model file names no subsystems; reactions are grouped by the subsystem or pathway that their identifiers have in BiGG, VMH, KEGG or MetaCyc, so a group may be only a fragment of its pathway.
Gene identifiers with a prefix, such as lagg:B0E33_10030, appear to be sequence matches in KEGG and can belong to other species.

reaction | equation | compartment | EC | gene rule | PMID
4-Guanidinobutanamide amidohydrolase | 4-Guanidinobutanamide + H2O -> 4-Guanidinobutanoate + NH3 | cytosol | 3.5.1.4 | lagg:B0E33_10030 | -
rxn05124 | O2 + gamma-L-Glutamylputrescine + H2O -> gamma-glutamyl-gamma-butyraldehyde + H2O2 + NH3 | cytosol | 1.4.3.-, 1.4.3.M3 | bac:BamMC406_5161 | -
L-erythro-4-Hydroxyglutamate:2-oxoglutarate aminotransferase | (2S,4R)-2-amino-4-hydroxypentanedioate + 2-Oxoglutarate <-> (2R)-2-hydroxy-4-oxopentanedioate + L-Glutamate | cytosol | 2.6.1.1, 2.6.1.23 | gva:HMPREF0424_1220 | -
ATP-L-glutamate 5-phosphotransferase | ATP + L-Glutamate <-> L-Glutamyl 5-phosphate + ADP | cytosol | 2.7.2.11 | gva:HMPREF0424_1221 | -
Glutamate-5-Semialdehyde Dehydrogenase, Glyoxysome | NADPH + H+ + L-Glutamyl 5-phosphate -> L-Glutamate5-semialdehyde + NADP + Phosphate | cytosol | 1.2.1.41 | gva:HMPREF0424_1018 | -
L-Ornithine Ammonia-Lyase (Cyclizing; L-Proline-Forming) | Ornithine -> L-Proline + NH3 | cytosol | 4.3.1.12 | car:cauri_1343 | -
Proline Racemase | L-Proline -> D-Proline | cytosol | 5.1.1.4 | hdi:HDIA_0807 | -
1-pyrroline-5-carboxylate reductase | NADP + L-Proline <-> 1-Pyrroline-5-carboxylate + NADPH + 2 H+ | cytosol | 1.5.1.2 | gva:HMPREF0424_0647 | -
1-pyrroline-5-carboxylate reductase | NAD + L-Proline <-> NADH + 2 H+ + 1-Pyrroline-5-carboxylate | cytosol | 1.5.1.2 | gva:HMPREF0424_0647 | -
Acetyl-Coa:Putrescine N-Acetyltransferase | Putrescine + Acetyl-CoA -> N-Acetylputrescine + CoA + H+ | cytosol | 2.3.1.57 | vmi:AL543_00640 | -
HPROa | trans-4-Hydroxy-L-proline + NAD <-> 3-Hydroxy-L-1-pyrroline-5-carboxylate + NADH + 2 H+ | cytosol | 1.5.1.2 | gva:HMPREF0424_0647 | -
L-hydroxyproline dehydrogenase (NADP) | NADP + trans-4-Hydroxy-L-proline <-> NADPH + 2 H+ + 3-Hydroxy-L-1-pyrroline-5-carboxylate | cytosol | 1.5.1.2 | gva:HMPREF0424_0647 | -